Path2Models BMID000000140989: Porphyrin and chlorophyll metabolism
Organism: Salmonella bongori (strain ATCC 43975 / DSM 13772 / NCTC 12419)
22 reactions and 30 genes.
The model assigns no subsystems; reactions are grouped by the KEGG pathway of their KEGG reaction, so a group may be only a fragment of its pathway. Arrows are two-way because the pipeline did not curate directions.

1. protoheme IX farnesyltransferase, EC 2.5.1.-
   H2O + heme b + Farnesyl diphosphate <=> diphosphate(3-) + ferroheme o  (intracellular)
   Genes: cyoE

2. L-glutamate:tRNA(Glu) ligase (AMP-forming), EC 6.1.1.17, 6.1.1.24
   ATP + L-glutamate + tRNA(Glu) <=> diphosphate(3-) + AMP + L-glutamyl-tRNA(Glu)  (intracellular)
   Genes: gltX or MetaCyc_GJAH_181_MONOMER or MetaCyc_GJAH_2226_MONOMER

3. L-glutamate-semialdehyde: NADP+ oxidoreductase(L-glutamyl-tRNA(Glu)-forming), EC 1.2.1.70
   H(+) + NADPH + L-glutamyl-tRNA(Glu) <=> (S)-4-amino-5-oxopentanoic acid zwitterion + NADP(+) + tRNA(Glu)  (intracellular)
   Genes: hemA or MetaCyc_GJAH_1647_MONOMER

4. (S)-4-Amino-5-oxopentanoate 4,5-aminomutase, EC 5.4.3.8
   5-aminolevulinate <=> (S)-4-amino-5-oxopentanoic acid zwitterion  (intracellular)
   Genes: hemL or MetaCyc_GJAH_191_MONOMER

5. protoheme ferro-lyase (protoporphyrin-forming), EC 4.99.1.1
   2 H(+) + heme b <=> Fe(2+) + Protoporphyrin  (intracellular)
   Genes: hemH or MetaCyc_GJAH_439_MONOMER

6. Fe(II):oxygen oxidoreductase, EC 1.16.3.1
   4 H(+) + 4 Fe(2+) + dioxygen <=> 4 Fe(3+) + 2 H2O  (intracellular)
   Genes: ftnA

7. S-Adenosyl-L-methionine:uroporphyrin-III C-methyltransferase, EC 4.99.1.4
   H(+) + 2 H(+) + siroheme <=> Fe(2+) + sirohydrochlorin  (intracellular)
   Genes: cysG

8. S-Adenosyl-L-methionine:uroporphyrin-III C-methyltransferase, EC 1.3.1.76, 2.1.1.107
   H(+) + NADH(2-) + sirohydrochlorin <=> NAD(+) + dihydrosirohydrochlorin  (intracellular)
   Genes: cysG

9. S-adenosyl-L-methionine:uroporphyrin-III C-methyltransferase, EC 2.1.1.107
   H(+) + 2 S-adenosyl-L-homocysteine + dihydrosirohydrochlorin <=> 2 S-adenosyl-L-methionine + uroporphyrinogen III(8-)  (intracellular)
   Genes: cysG or hemX

10. coproporphyrinogen-III:S-adenosyl-L-methionine oxidoreductase(decarboxylating), EC 1.3.99.22
   2 CO(2) + 2 5'-deoxyadenosine + protoporphyrinogen(2-) + 2 L-methionine zwitterion <=> 2 S-adenosyl-L-methionine + coproporphyrinogen III(4-)  (intracellular)
   Genes: hemW or hemN or hemF or MetaCyc_GJAH_2718_MONOMER or MetaCyc_GJAH_3565_MONOMER

11. Coproporphyrinogen:oxygen oxidoreductase(decarboxylating), EC 1.3.3.3
   2 H(+) + dioxygen + coproporphyrinogen III(4-) <=> 2 CO(2) + 2 H2O + protoporphyrinogen(2-)  (intracellular)
   Genes: hemF or hemW or hemN or MetaCyc_GJAH_2256_MONOMER

12. Uroporphyrinogen-III carboxy-lyase, EC 4.1.1.37
   4 H(+) + uroporphyrinogen III(8-) <=> 4 CO(2) + coproporphyrinogen III(4-)  (intracellular)
   Genes: hemE or MetaCyc_GJAH_3685_MONOMER

13. Uroporphyrinogen I carboxy-lyase, EC 4.1.1.37
   4 H(+) + uroporphyrinogen I <=> 4 CO(2) + coproporphyrinogen I  (intracellular)
   Genes: hemE or MetaCyc_GJAH_3685_MONOMER

14. protoporphyrinogen IX:menaquinone oxidoreductase, EC 1.3.5.3
   Protoporphyrin + 3 Menaquinol <=> protoporphyrinogen(2-) + 3 Menaquinone  (intracellular)
   Genes: hemG

15. protoporphyrinogen-IX:oxygen oxidoreductase, EC 1.3.3.4
   3 hydrogen peroxide + Protoporphyrin <=> protoporphyrinogen(2-) + 3 dioxygen  (intracellular)
   Genes: hemG or MetaCyc_GJAH_3550_MONOMER

16. Hydroxymethylbilane hydro-lyase(cyclizing), EC 4.2.1.75
   H2O + uroporphyrinogen III(8-) <=> preuroporphyrinogen(8-)  (intracellular)
   Genes: hemD

17. porphobilinogen:(4-[2-carboxyethyl]-3-[carboxymethyl]pyrrol-2-yl)methyltransferase (hydrolysing), EC 2.5.1.61, 4.2.1.24, 4.3.1.8
   H2O + 4 porphobilinogen(1-) <=> 4 NH4(+) + preuroporphyrinogen(8-)  (intracellular)
   Genes: hemC

18. NADH:cob(III)alamine oxidoreductase, EC 1.16.1.3
   H(+) + 2 H2O + NAD(+) + 2 cob(II)alamin <=> 2 H(+) + NADH(2-) + 2 hydroxocobalamin  (intracellular)
   Genes: fre

19. 5-aminolevulinate hydro-lyase (adding 5-aminolevulinate and cyclizing; porphobilinogen-forming), EC 4.2.1.24
   H(+) + 2 H2O + porphobilinogen(1-) <=> 2 5-aminolevulinate  (intracellular)
   Genes: hemB or MetaCyc_GJAH_336_MONOMER

20. ATP:cob(I)yrinic acid-a,c-diamide Cobeta-adenosyltransferase, EC 2.5.1.17
   H(+) + ATP + Cob(I)yrinate a,c diamide <=> adenosylcob(III)yrinate a,c-diamide + triphosphate(4-)  (intracellular)
   Genes: cobO

21. ATP:cobinamide Cobeta-adenosyltransferase, EC 2.5.1.17
   H(+) + cob(I)inamide + ATP <=> triphosphate(4-) + adenosylcobinamide  (intracellular)
   Genes: cobO or MetaCyc_GJAH_1591_MONOMER

22. ATP:cob(I)alamin Co-beta-adenosyltransferase, EC 2.5.1.17
   H(+) + ATP + cob(I)alamin <=> triphosphate(4-) + adenosylcobalamin  (intracellular)
   Genes: MetaCyc_GJAH_1591_MONOMER